One subsystem of Hyphomicrobium-nitrativorans (paromita98/RECONSTRUCTION-OF-GENOME-SCALE-METABOLIC-MODEL), a genome-scale metabolic model of Hyphomicrobium nitrativorans: 63 reactions and 14 genes.

- H2O + NADP + 2,5-Dioxopentanoate <-> 2 H+ + 2-Oxoglutarate + NADPH in the cytosol. 2,5-dioxopentanoate:NADP+ 5-oxidoreductase (EC 1.2.1.3, 1.1.1.70), encoded by NC_022997_1_1481187_1479733 or NC_022997_1_2173854_2172439 or NC_022997_1_2432371_2430950 or NC_022997_1_2652127_2653641.
- H2O + NAD + Acetaldehyde -> 2 H+ + NADH + Acetate in the cytosol. Acetaldehyde:NAD+ oxidoreductase (EC 1.2.1.3, 1.1.1.70), encoded by NC_022997_1_1481145_1479736 or NC_022997_1_2173845_2172439 or NC_022997_1_2432371_2430950 or NC_022997_1_2652127_2653641.
- 2 H+ + NADH + beta-Alanine <-> H2O + NAD + 3-Aminopropanal in the cytosol. 3-aminopropanal:NAD+ oxidoreductase (EC 1.2.1.3, 1.1.1.70), encoded by NC_022997_1_1481145_1479736 or NC_022997_1_2173845_2172439 or NC_022997_1_2432371_2430950 or NC_022997_1_2652127_2653641.
- ATP + CoA + Butyrate -> H+ + AMP + PPi + Butyryl-CoA in the cytosol. Butanoate:CoA ligase (AMP-forming) (EC 6.2.1.3), encoded by NC_022997_1_2398659_2400329.
- H+ + NADPH + (2E)-Hexadecenoyl-CoA -> NADP + Palmitoyl-CoA in the cytosol. hexadecanoyl-CoA:NADP+ trans-2-oxidoreductase (EC 1.3.1.38), no gene assigned.
- ATP + CoA + Palmitate -> H+ + AMP + PPi + Palmitoyl-CoA in the cytosol. Palmitate:CoA ligase (AMP-forming) (EC 6.2.1.3), encoded by NC_022997_1_2398659_2400329.
- H2O + NAD + D-Glyceraldehyde -> 2 H+ + NADH + Glycerate in the cytosol. D-Glyceraldehyde:NAD+ oxidoreductase (EC 1.2.1.3, 1.1.1.70), encoded by NC_022997_1_1481145_1479736 or NC_022997_1_2173845_2172439 or NC_022997_1_2432371_2430950 or NC_022997_1_2652127_2653641.
- H2O + NADP + 4-Aminobutanal -> 2 H+ + NADPH + GABA in the cytosol. 4-Aminobutyraldehyde:NAD+ oxidoreductase (EC 1.2.1.3, 1.1.1.70), encoded by NC_022997_1_1481145_1479736 or NC_022997_1_2173845_2172439 or NC_022997_1_2432371_2430950 or NC_022997_1_2652127_2653641.
- H+ + NADPH + 2-trans-Hexadecenal -> NADP + Hexadecanal in the cytosol. hexadecanal:NADP+ delta2-oxidoreductase (EC 1.3.1.27), encoded by NC_022997_1_1589803_1591071 or NC_022997_1_2593358_2592141 or NC_022997_1_2871805_2870801 or NC_022997_1_3271587_3272921 or NC_022997_1_438441_437194 or NC_022997_1_816473_818053.
- H2O + NAD + 4-Aminobutanal -> 2 H+ + NADH + GABA in the cytosol. 4-aminobutanal:NAD+ 1-oxidoreductase (EC 1.2.1.3, 1.1.1.70), encoded by NC_022997_1_1481145_1479736 or NC_022997_1_2173845_2172439 or NC_022997_1_2432371_2430950 or NC_022997_1_2652127_2653641.
- H2O + NAD + Indoleacetaldehyde <-> 2 H+ + NADH + Indoleacetate in the cytosol. Indole-3-acetaldehyde:NAD+ oxidoreductase (EC 1.2.1.3, 1.1.1.70), encoded by NC_022997_1_1481145_1479736 or NC_022997_1_2173845_2172439 or NC_022997_1_2432371_2430950 or NC_022997_1_2652127_2653641.
- H2O + NAD + 2-Propyn-1-al <-> 2 H+ + NADH + Propynoate in the cytosol. 2-Propyn-1-al:NAD+ oxidoreductase (EC 1.2.1.3, 1.1.1.70), encoded by NC_022997_1_1481145_1479736 or NC_022997_1_2173845_2172439 or NC_022997_1_2432371_2430950 or NC_022997_1_2652127_2653641.
- 2 H2O + NAD + Glucurone -> 3 H+ + NADH + D-Glucarate in the cytosol. D-Glucuronolactone:NAD+ oxidoreductase (EC 1.2.1.3, 1.1.1.70), encoded by NC_022997_1_1481145_1479736 or NC_022997_1_2173845_2172439 or NC_022997_1_2432371_2430950 or NC_022997_1_2652127_2653641.
- H2O + NAD + 4-Trimethylammoniobutanal <-> 2 H+ + NADH + gamma-butyrobetaine in the cytosol. 4-Trimethylammoniobutanal:NAD+ 1-oxidoreductase (EC 1.2.1.3, 1.1.1.70), encoded by NC_022997_1_1481139_1479727 or NC_022997_1_2173845_2172439 or NC_022997_1_2432371_2430950 or NC_022997_1_2652127_2653641.
- H2O + NAD + Protocatechuatealdehyde <-> 2 H+ + NADH + Homoprotocatechuate in the cytosol. 3,4-Dihydroxyphenylacetaldehyde:NAD+ oxidoreductase (EC 1.2.1.3, 1.1.1.70), encoded by NC_022997_1_1481139_1479727 or NC_022997_1_2173845_2172439 or NC_022997_1_2432371_2430950 or NC_022997_1_2652127_2653641.
- H+ + NADPH + (2E)-Octenoyl-CoA -> NADP + Octanoyl-CoA in the cytosol. trans-Oct-2-enoyl-CoA reductase (EC 1.3.1.38), no gene assigned.
- H+ + NADPH + (2E)-Dodecenoyl-CoA -> NADP + Lauroyl-CoA in the cytosol. trans-Dodec-2-enoyl-CoA reductase (EC 1.3.1.38), no gene assigned.
- H2O + NAD + 3-Oxo-2-methylpropanoate <-> 2 H+ + NADH + Methylmalonate in the cytosol. (S)-Methylmalonate semialdehyde:NAD+ oxidoreductase (EC 1.2.1.3, 1.1.1.70), encoded by NC_022997_1_1481145_1479736 or NC_022997_1_2173845_2172439 or NC_022997_1_2432371_2430950 or NC_022997_1_2652127_2653641.
- H+ + NADPH + (2E)-Tetradecenoyl-CoA -> NADP + Myristoyl-CoA in the cytosol. trans-Tetradec-2-enoyl-CoA reductase (EC 1.3.1.38), no gene assigned.
- H2O + NAD + Imidazole acetaldehyde <-> 2 H+ + NADH + 4-Imidazoleacetate in the cytosol. Imidazole acetaldehyde:NAD+ oxidoreductase (EC 1.2.1.3, 1.1.1.70), encoded by NC_022997_1_1481145_1479736 or NC_022997_1_2173845_2172439 or NC_022997_1_2432371_2430950 or NC_022997_1_2652127_2653641.
- H2O + NAD + 3alpha,7alpha-Dihydroxy-5beta-cholestan-26-al <-> 2 H+ + NADH + 3alpha,7alpha-Dihydroxy-5beta-cholestanate in the cytosol. 3alpha,7alpha-Dihydroxy-5beta-cholestan-26-al:NAD+ oxidoreductase (EC 1.2.1.3, 1.1.1.70), encoded by NC_022997_1_1481145_1479736 or NC_022997_1_2173845_2172439 or NC_022997_1_2432371_2430950 or NC_022997_1_2652127_2653641.
- H+ + NADPH + (2E)-Decenoyl-CoA -> NADP + Decanoyl-CoA in the cytosol. trans-Dec-2-enoyl-CoA reductase (EC 1.3.1.38), no gene assigned.
- H2O + NAD + 3,4-Dihydroxymandelaldehyde <-> 2 H+ + NADH + Dihydroxymandelic acid in the cytosol. 3,4-Dihydroxymandelaldehyde:NAD+ oxidoreductase (EC 1.2.1.3, 1.1.1.70), encoded by NC_022997_1_1481145_1479736 or NC_022997_1_2173845_2172439 or NC_022997_1_2432371_2430950 or NC_022997_1_2652127_2653641.
- H2O + NAD + 3-Methoxy-4-hydroxyphenylglycolaldehyde <-> 2 H+ + NADH + Vanillylmandelic acid in the cytosol. 3-Methoxy-4-hydroxyphenylglycolaldehyde:NAD+ oxidoreductase (EC 1.2.1.3, 1.1.1.70), encoded by NC_022997_1_1481145_1479736 or NC_022997_1_2173845_2172439 or NC_022997_1_2432371_2430950 or NC_022997_1_2652127_2653641.
- H2O + NAD + 5-Hydroxyindoleacetaldehyde <-> 2 H+ + NADH + 5-Hydroxyindoleacetate in the cytosol. 5-Hydroxyindoleacetaldehyde:NAD+ oxidoreductase (EC 1.2.1.3, 1.1.1.70), encoded by NC_022997_1_1481145_1479736 or NC_022997_1_2173845_2172439 or NC_022997_1_2432371_2430950 or NC_022997_1_2652127_2653641.
- H2O + NAD + N4-Acetylaminobutanal <-> 2 H+ + NADH + 4-Acetamidobutanoate in the cytosol. N4-Acetylaminobutanal:NAD+ oxidoreductase (EC 1.2.1.3, 1.1.1.70), encoded by NC_022997_1_1481145_1479736 or NC_022997_1_2173845_2172439 or NC_022997_1_2432371_2430950 or NC_022997_1_2652127_2653641.
- H2O + NAD + 2-Chloroethanal <-> 2 H+ + NADH + Chloroacetic acid in the cytosol. Chloroacetaldehyde:NAD+ oxidoreductase (EC 1.2.1.3, 1.1.1.70), encoded by NC_022997_1_1481145_1479736 or NC_022997_1_2173845_2172439 or NC_022997_1_2432371_2430950 or NC_022997_1_2652127_2653641.
- H2O + NAD + Perillaldehyde <-> 2 H+ + NADH + Perillic acid in the cytosol. Aldehyde:NAD+ oxidoreductase (EC 1.2.1.3, 1.1.1.70), encoded by NC_022997_1_1481145_1479736 or NC_022997_1_2173845_2172439 or NC_022997_1_2432371_2430950 or NC_022997_1_2652127_2653641.
- H+ + NADPH + (2E)-Hexenoyl-CoA -> NADP + Hexanoyl-CoA in the cytosol. trans-Hex-2-enoyl-CoA reductase (EC 1.3.1.38), no gene assigned.
- ATP + CoA + fa1 -> AMP + PPi + fa1coa in the cytosol. FACOAL140(ISO) (EC 6.2.1.3), encoded by NC_022997_1_2398659_2400329.
- ATP + CoA + fa4 -> AMP + PPi + fa4coa in the cytosol. FACOAL150(anteiso) (EC 6.2.1.3), encoded by NC_022997_1_2398659_2400329.
- ATP + CoA + fa3 -> AMP + PPi + fa3coa in the cytosol. FACOAL150(ISO) (EC 6.2.1.3), encoded by NC_022997_1_2398659_2400329.
- ATP + CoA + fa6 -> AMP + PPi + fa6coa in the cytosol. FACOAL160(ISO) (EC 6.2.1.3), encoded by NC_022997_1_2398659_2400329.
- ATP + CoA + fa12 -> AMP + PPi + fa12coa in the cytosol. FACOAL170(anteiso) (EC 6.2.1.3), encoded by NC_022997_1_2398659_2400329.
- ATP + CoA + fa11 -> AMP + PPi + fa11coa in the cytosol. FACOAL170(ISO) (EC 6.2.1.3), encoded by NC_022997_1_2398659_2400329.
- ATP + CoA + Myristic acid -> H+ + AMP + PPi + Myristoyl-CoA in the cytosol. acyl-coenzyme A ligase (EC 6.2.1.3), encoded by NC_022997_1_2398659_2400329.
- ATP [cytosol] + CoA [cytosol] + H+ [extracellular space] + Decanoate [extracellular space] -> 2 H+ [cytosol] + AMP [cytosol] + PPi [cytosol] + Decanoyl-CoA [cytosol]. fatty-acid-CoA ligase (decanoate transport via vectoral Co-A coupling) (EC 6.2.1.3), encoded by NC_022997_1_2398659_2400329.
- ATP [cytosol] + CoA [cytosol] + H+ [extracellular space] + ddca [extracellular space] -> 2 H+ [cytosol] + AMP [cytosol] + PPi [cytosol] + Lauroyl-CoA [cytosol]. fatty-acid-CoA ligase (dodecanoate transport via vectoral Co-A coupling) (EC 6.2.1.3), encoded by NC_022997_1_2398659_2400329.
- ATP [cytosol] + CoA [cytosol] + H+ [extracellular space] + Myristic acid [extracellular space] -> 2 H+ [cytosol] + AMP [cytosol] + PPi [cytosol] + Myristoyl-CoA [cytosol]. fatty-acid-CoA ligase (tetradecanoate transport via vectoral Co-A coupling) (EC 6.2.1.3), encoded by NC_022997_1_2398659_2400329.
- ATP [cytosol] + CoA [cytosol] + H+ [extracellular space] + tetradecenoate [extracellular space] -> H+ [cytosol] + AMP [cytosol] + PPi [cytosol] + Tetradecenoyl-CoA [cytosol]. fatty-acid-CoA ligase (tetradecenoate transport via vectoral Co-A coupling) (EC 6.2.1.3), encoded by NC_022997_1_2398659_2400329.
- ATP [cytosol] + CoA [cytosol] + H+ [extracellular space] + Palmitate [extracellular space] -> 2 H+ [cytosol] + AMP [cytosol] + PPi [cytosol] + Palmitoyl-CoA [cytosol]. fatty-acid-CoA ligase (hexadecanoate transport via vectoral Co-A coupling) (EC 6.2.1.3), encoded by NC_022997_1_2398659_2400329.
- ATP [cytosol] + CoA [cytosol] + H+ [extracellular space] + hexadecenoate [extracellular space] -> H+ [cytosol] + AMP [cytosol] + PPi [cytosol] + Hexadecenoyl-CoA [cytosol]. fatty-acid-CoA ligase (hexadecenoate transport via vectoral Co-A coupling) (EC 6.2.1.3), encoded by NC_022997_1_2398659_2400329.
- ATP [cytosol] + CoA [cytosol] + H+ [extracellular space] + ocdca [extracellular space] -> 2 H+ [cytosol] + AMP [cytosol] + PPi [cytosol] + strcoa [cytosol]. fatty-acid-CoA ligase (octadecanoate transport via vectoral Co-A coupling) (EC 6.2.1.3), encoded by NC_022997_1_2398659_2400329.
- ATP [cytosol] + CoA [cytosol] + H+ [extracellular space] + octadecenoate [extracellular space] -> H+ [cytosol] + AMP [cytosol] + PPi [cytosol] + Octadecenoyl-CoA [cytosol]. fatty-acid-CoA ligase (octadecenoate transport via vectoral Co-A coupling) (EC 6.2.1.3), encoded by NC_022997_1_2398659_2400329.
- ATP [cytosol] + CoA [cytosol] + H+ [extracellular space] + Hexanoate [extracellular space] -> 2 H+ [cytosol] + AMP [cytosol] + PPi [cytosol] + Hexanoyl-CoA [cytosol]. fatty-acid-CoA ligase (hexanoate transport via vectoral Co-A coupling) (EC 6.2.1.3), encoded by NC_022997_1_2398659_2400329.
- ATP [cytosol] + CoA [cytosol] + H+ [extracellular space] + octanoate [extracellular space] -> 2 H+ [cytosol] + AMP [cytosol] + PPi [cytosol] + Octanoyl-CoA [cytosol]. fatty-acid-CoA ligase (octanoate transport via vectoral Co-A coupling) (EC 6.2.1.3), encoded by NC_022997_1_2398659_2400329.
- ATP + CoA + octadecynoate -> AMP + PPi + Octadecynoyl-CoA in the cytosol. fatty-acid--CoA ligase (octadecynoate) (EC 6.2.1.3), encoded by NC_022997_1_2398659_2400329.
- ATP + CoA + ocdca -> H+ + AMP + PPi + strcoa in the cytosol. acyl-coenzyme A ligase (EC 6.2.1.3), encoded by NC_022997_1_2398659_2400329.
- ATP + CoA + ddca -> H+ + AMP + PPi + Lauroyl-CoA in the cytosol. acyl-coenzyme A ligase (EC 6.2.1.3), encoded by NC_022997_1_2398659_2400329.
- ATP + CoA + Decanoate -> H+ + AMP + PPi + Decanoyl-CoA in the cytosol. fatty-acid--CoA ligase (decanoate), peroxisomal (EC 6.2.1.3), encoded by NC_022997_1_2398659_2400329.
- H2O + NAD + octanal <-> 2 H+ + NADH + octanoate in the cytosol. 1-octanal dehydrogenase (NAD+) (EC 1.2.1.3, 1.1.1.70), encoded by NC_022997_1_1481145_1479736 or NC_022997_1_2173845_2172439 or NC_022997_1_2432371_2430950 or NC_022997_1_2652127_2653641.
- ATP + CoA + octanoate -> H+ + AMP + PPi + Octanoyl-CoA in the cytosol. octanoyl-CoA ligase (EC 6.2.1.3), encoded by NC_022997_1_2398659_2400329.
- H2O + NAD + 1-Octanal <-> 2 H+ + NADH + octanoate in the cytosol. fatty aldehyde dehydrogenase (EC 1.2.1.3, 1.1.1.70), encoded by NC_022997_1_1481145_1479736 or NC_022997_1_2173845_2172439 or NC_022997_1_2432371_2430950 or NC_022997_1_2652127_2653641.
- ATP + CoA + Fatty acid (Iso-C16:1) <-> H+ + AMP + PPi + Iso-C16:1 CoA in the cytosol. fatty-acid--CoA ligase (Iso-C16:1) (EC 6.2.1.3), encoded by NC_022997_1_2398659_2400329.
- ATP + CoA + Fatty acid (Anteiso-C17:1) <-> H+ + AMP + PPi + Anteiso-C17:1 CoA in the cytosol. fatty-acid--CoA ligase (anteiso-C17:1) (EC 6.2.1.3), encoded by NC_022997_1_2398659_2400329.
- ATP + CoA + Fatty acid (Iso-C17:1) <-> H+ + AMP + PPi + Iso-C17:1 CoA in the cytosol. fatty-acid--CoA ligase (Iso-C17:1) (EC 6.2.1.3), encoded by NC_022997_1_2398659_2400329.
- ATP + CoA + fa1 -> AMP + PPi + Iso-C14:0 CoA in the cytosol. fatty-acid--CoA ligase (Iso-C14:0) (EC 6.2.1.3), encoded by NC_022997_1_2398659_2400329.
- ATP + CoA + fa4 -> AMP + PPi + Anteiso-C15:0 CoA in the cytosol. fatty-acid--CoA ligase (anteiso-C15:0) (EC 6.2.1.3), encoded by NC_022997_1_2398659_2400329.
- ATP + CoA + fa3 -> AMP + PPi + Iso-C15:0 CoA in the cytosol. fatty-acid--CoA ligase (Iso-C15:0) (EC 6.2.1.3), encoded by NC_022997_1_2398659_2400329.
- ATP + CoA + fa6 -> AMP + PPi + Iso-C16:0 CoA in the cytosol. fatty-acid--CoA ligase (Iso-C16:0) (EC 6.2.1.3), encoded by NC_022997_1_2398659_2400329.
- ATP + CoA + fa11 -> AMP + PPi + Iso-C17:0 CoA in the cytosol. fatty-acid--CoA ligase (Iso-C17:0) (EC 6.2.1.3), encoded by NC_022997_1_2398659_2400329.
- ATP + CoA + Oleate -> H+ + AMP + PPi + cis-octadec-9-enoyl-coa in the cytosol. acyl coa transferase (c18:1(c9)) (EC 6.2.1.3), encoded by NC_022997_1_2398659_2400329.
- H2O + NAD + 3-Butyn-1-al <-> 2 H+ + NADH + 3-Butynoate in the cytosol. 3-Butyn-1-al:NAD+ oxidoreductase (EC 1.2.1.3, 1.1.1.70), encoded by NC_022997_1_1481145_1479736 or NC_022997_1_2173845_2172439 or NC_022997_1_2432371_2430950 or NC_022997_1_2652127_2653641.

Subsystem: sphingosine and sphingosine-1-phosphate metabolism